# Nitrogen cycle - Pseudomonas tritici
KEGG pathway ptrt01310
Organism: Pseudomonas tritici (Prokaryotes > Bacteria > other Gammaproteobacteria > Pseudomonas)
Genes are placed on KEGG's reference pathway by orthology. The organism may not use every step.
Class: Pathway map

This map is essentially the same as map00910 Nitrogen metabolism, but an emphasis here is how chemical compounds are transformed as a biogeochemical cycle and how different microorganisms are involved in specific transformation processes represented by KEGG module M numbers. They include: nitrogen fixation of converting atmospheric nitrogen to ammonia by diazotrophs, such as Rhizobium and Klebsiella, nitrification or oxidation of ammonia to nitrite and nitrate by denitrifying bacteria, such as Nitrosospira, denitrification or reduction of nitrate ultimately to molecular nitrogen by denitrifying bacteria, such as Pseudomonas, dissimilatory nitrate reduction from nitrate to ammonia by many bacteria including Enterobacteria, and annamox or anaerobic ammonium oxidation for conversion of nitrite and ammonium ion directly to molecular nitrogen by certain Planctomycetota. In the nitrogen cycle, eukaryotes are involved only in the energy-consuming assimilatory nitrate reduction. More details of organism groups responsible for each transformation step can be viewed from Taxonomy mapping.

## Reactions
* Nitrite => Ammonia. Ammonia + 3 NAD+ + 2 H2O <=> Nitrite + 3 NADH + 3 H+ (R00787, EC 1.7.1.15). Catalysed by nitrite reductase (NADH) large subunit: nirB (HU722_0016270); nitrite reductase (NADH) small subunit: nirD (HU722_0016265).
